Fatty acid synthesis in Lactobacillus rhamnosus GG, ATCC 53103
Subsystem of AGORA 1.03 Lactobacillus rhamnosus GG, ATCC 53103, a genome-scale metabolic model of Lactobacillus rhamnosus GG, ATCC 53103. It holds 111 reactions and 8 genes.

1. 10-methyl-undecanoyl-ACPmalonyl-[acyl-carrier-protein] C-acyltransferase (decarboxylating)
   10-methyl-undecanoyl-ACP + H+ + Malonyl-[acyl-carrier protein] → 12-methyl-3-oxo-tridecanoyl-ACP + acyl carrier protein + CO2  (cytosol)
   Genes: 568703.33.peg.2132 and 568703.33.peg.2127

2. 12-methyl-3-oxo-tridecanoyl-ACPNADP+ oxidoreductase
   12-methyl-3-oxo-tridecanoyl-ACP + H+ + NADPH ⇌ 12-methyl-3-hydroxy-tridecanoyl-ACP + NADP+  (cytosol)
   Genes: 568703.33.peg.2128 or 568703.33.peg.2069 or 568703.33.peg.873

3. 12-methyl-3-hydroxy-tridecanoyl-ACP hydro-lyase
   12-methyl-3-hydroxy-tridecanoyl-ACP → 12-methyl-trans-tridec-2-enoyl-ACP + H2O  (cytosol)
   Genes: 568703.33.peg.2125 or 568703.33.peg.2134

4. acyl-[acyl-carrier-protein] synthetase  (n-C12:0), EC 6.2.1.
   acyl carrier protein + ATP + laurate → AMP + Dodecanoyl-ACP (n-C12:0ACP) + Diphosphate  (cytosol)

5. 3-oxoacyl-[acyl-carrier-protein] synthase (n-C14:0), EC 2.3.1.86
   Dodecanoyl-ACP (n-C12:0ACP) + H+ + Malonyl-[acyl-carrier protein] → 3-Oxotetradecanoyl-[acyl-carrier protein] + acyl carrier protein + CO2  (cytosol)
   Genes: 568703.33.peg.2132 and 568703.33.peg.2127

6. 3-oxoacyl-[acyl-carrier-protein] reductase (n-C14:0), EC 1.1.1.100, 2.3.1.-, 2.3.1.85
   3-Oxotetradecanoyl-[acyl-carrier protein] + H+ + NADPH ⇌ (R)-3-Hydroxytetradecanoyl-[acyl-carrier protein] + NADP+  (cytosol)
   Genes: 568703.33.peg.2128 or 568703.33.peg.2069 or 568703.33.peg.873

7. 3-hydroxyacyl-[acyl-carrier-protein] dehydratase (n-C14:0), EC 2.3.1.-, 2.3.1.85, 2.3.1.86
   (R)-3-Hydroxytetradecanoyl-[acyl-carrier protein] → H2O + trans-Tetradec-2-enoyl-[acyl-carrier protein]  (cytosol)
   Genes: 568703.33.peg.2125 or 568703.33.peg.2134

8. enoyl-[acyl-carrier-protein] reductase (NADH) (n-C14:0), EC 2.3.1.-
   H+ + NADH + trans-Tetradec-2-enoyl-[acyl-carrier protein] → Myristoyl-ACP (n-C14:0ACP) + NAD+  (cytosol)

9. 3-oxoacyl-[acyl-carrier-protein] synthase (n-C16:0), EC 2.3.1.86
   H+ + Malonyl-[acyl-carrier protein] + Myristoyl-ACP (n-C14:0ACP) → 3-Oxohexadecanoyl-[acyl-carrier protein] + acyl carrier protein + CO2  (cytosol)
   Genes: 568703.33.peg.2132 and 568703.33.peg.2127

10. 3-oxoacyl-[acyl-carrier-protein] reductase (n-C16:0), EC 1.1.1.100, 2.3.1.-, 2.3.1.85
   3-Oxohexadecanoyl-[acyl-carrier protein] + H+ + NADPH ⇌ R-3-hydroxypalmitoyl-[acyl-carrier protein] + NADP+  (cytosol)
   Genes: 568703.33.peg.2128 or 568703.33.peg.2069 or 568703.33.peg.873

11. 3-hydroxyacyl-[acyl-carrier-protein] dehydratase (n-C16:0), EC 2.3.1.-, 2.3.1.85, 2.3.1.86
   R-3-hydroxypalmitoyl-[acyl-carrier protein] → H2O + trans-Hexadec-2-enoyl-[acyl-carrier protein]  (cytosol)
   Genes: 568703.33.peg.2125 or 568703.33.peg.2134

12. enoyl-[acyl-carrier-protein] reductase (NADH) (n-C16:0), EC 1.3.1.9
   H+ + NADH + trans-Hexadec-2-enoyl-[acyl-carrier protein] → NAD+ + Palmitoyl-ACP (n-C16:0ACP)  (cytosol)

13. 3-oxoacyl-[acyl-carrier-protein] synthase (n-C18:0), EC 2.3.1.41
   H+ + Malonyl-[acyl-carrier protein] + Palmitoyl-ACP (n-C16:0ACP) → 3-Oxooctadecanoyl-[acyl-carrier protein] + acyl carrier protein + CO2  (cytosol)
   Genes: 568703.33.peg.2132 and 568703.33.peg.2127

14. 3-oxoacyl-[acyl-carrier-protein] reductase (n-C18:0), EC 1.1.1.100
   3-Oxooctadecanoyl-[acyl-carrier protein] + H+ + NADPH ⇌ (R)-3-Hydroxyoctadecanoyl-[acyl-carrier protein] + NADP+  (cytosol)
   Genes: 568703.33.peg.2128 or 568703.33.peg.2069 or 568703.33.peg.873

15. 3-hydroxyacyl-[acyl-carrier-protein] dehydratase (n-C18:0), EC 2.3.1.-, 4.2.1.-, 4.2.1.61
   (R)-3-Hydroxyoctadecanoyl-[acyl-carrier protein] → H2O + trans-octadec-2-enoyl-[acyl-carrier protein]  (cytosol)
   Genes: 568703.33.peg.2125 or 568703.33.peg.2134

16. enoyl-[acyl-carrier-protein] reductase (NADH) (n-C18:0), EC 1.3.1.9
   H+ + NADH + trans-octadec-2-enoyl-[acyl-carrier protein] → NAD+ + Octadecanoyl-ACP (n-C18:0ACP)  (cytosol)

17. 3-hydroxy-palmetoyl-ACP synthesis
   2 H+ + Malonyl-[acyl-carrier protein] + Myristoyl-ACP (n-C14:0ACP) + NADPH → R-3-hydroxypalmitoyl-[acyl-carrier protein] + acyl carrier protein + CO2 + NADP+  (cytosol)

18. 12-methyl-tridecanoyl-ACPmalonyl-[acyl-carrier-protein] C-acyltransferase (decarboxylating)
   12-methyl-tridecanoyl-ACP + H+ + Malonyl-[acyl-carrier protein] → 14-methyl-3-oxo-pentadecanoyl-ACP + acyl carrier protein + CO2  (cytosol)
   Genes: 568703.33.peg.2132 and 568703.33.peg.2127

19. 14-methyl-3-oxo-pentadecanoyl-ACPNADP+ oxidoreductase
   14-methyl-3-oxo-pentadecanoyl-ACP + H+ + NADPH ⇌ 14-methyl-3-hydroxy-pentadecanoyl-ACP + NADP+  (cytosol)
   Genes: 568703.33.peg.2128 or 568703.33.peg.2069 or 568703.33.peg.873

20. 14-methyl-3-hydroxy-pentadecanoyl-ACP hydro-lyase
   14-methyl-3-hydroxy-pentadecanoyl-ACP → 14-methyl-trans-pentadec-2-enoyl-ACP + H2O  (cytosol)
   Genes: 568703.33.peg.2125 or 568703.33.peg.2134

21. 2-methylpropionyl-ACPmalonyl-[acyl-carrier-protein] C-acyltransferase (decarboxylating)
   2-methylpropionyl-ACP,isobutyryl-ACP + H+ + Malonyl-[acyl-carrier protein] → 4-methyl-3-oxo-pentanoyl-ACP + acyl carrier protein + CO2  (cytosol)
   Genes: 568703.33.peg.2132 and 568703.33.peg.2127

22. 4-methyl-3-oxo-pentanoyl-ACPNADP+ oxidoreductase
   4-methyl-3-oxo-pentanoyl-ACP + H+ + NADPH ⇌ 4-methyl-3-hydroxy-pentanoyl-ACP + NADP+  (cytosol)
   Genes: 568703.33.peg.2128 or 568703.33.peg.2069 or 568703.33.peg.873

23. 4-methyl-3-hydroxy-pentanoyl-ACP hydro-lyase
   4-methyl-3-hydroxy-pentanoyl-ACP → 4-methyl-trans-pent-2-enoyl-ACP + H2O  (cytosol)
   Genes: 568703.33.peg.2125 or 568703.33.peg.2134

24. 3-methylbutanoyl-ACPmalonyl-[acyl-carrier-protein] C-acyltransferase (decarboxylating)
   3-methylbutanoyl-ACP,isovaleryl-ACP + H+ + Malonyl-[acyl-carrier protein] → 5-methyl-3-oxo-hexanoyl-ACP + acyl carrier protein + CO2  (cytosol)
   Genes: 568703.33.peg.2132 and 568703.33.peg.2127

25. 5-methyl-3-oxo-hexanoyl-ACPNADP+ oxidoreductase
   5-methyl-3-oxo-hexanoyl-ACP + H+ + NADPH ⇌ 5-methyl-3-hydroxy-hexanoyl-ACP + NADP+  (cytosol)
   Genes: 568703.33.peg.2128 or 568703.33.peg.2069 or 568703.33.peg.873

26. 5-methyl-3-hydroxy-hexanoyl-ACP hydro-lyase
   5-methyl-3-hydroxy-hexanoyl-ACP → 5-methyl-trans-hex-2-enoyl-ACP + H2O  (cytosol)
   Genes: 568703.33.peg.2125 or 568703.33.peg.2134

27. 5-methyl-trans-hex-2-enoyl-ACPNAD+ oxidoreductase (A-specific)
   5-methyl-trans-hex-2-enoyl-ACP + H+ + NADH → 5-methyl-hexanoyl-ACP + NAD+  (cytosol)

28. 5-methyl-hexanoyl-ACPmalonyl-[acyl-carrier-protein] C-acyltransferase (decarboxylating)
   5-methyl-hexanoyl-ACP + H+ + Malonyl-[acyl-carrier protein] → 7-methyl-3-oxo-octanoyl-ACP + acyl carrier protein + CO2  (cytosol)
   Genes: 568703.33.peg.2132 and 568703.33.peg.2127

29. 7-methyl-3-oxo-octanoyl-ACPNADP+ oxidoreductase
   7-methyl-3-oxo-octanoyl-ACP + H+ + NADPH ⇌ 7-methyl-3-hydroxy-octanoyl-ACP + NADP+  (cytosol)
   Genes: 568703.33.peg.2128 or 568703.33.peg.2069 or 568703.33.peg.873

30. 7-methyl-3-hydroxy-octanoyl-ACP hydro-lyase
   7-methyl-3-hydroxy-octanoyl-ACP → 7-methyl-trans-oct-2-enoyl-ACP + H2O  (cytosol)
   Genes: 568703.33.peg.2125 or 568703.33.peg.2134

31. 7mtoct2eACP[c][e]:nad[c]P+ oxidoreductase (A-specific)
   7-methyl-trans-oct-2-enoyl-ACP + H+ + NADPH → 7-methyl-octanoyl-ACP + NADP+  (cytosol)

32. 7-methyl-octanoyl-ACPmalonyl-[acyl-carrier-protein] C-acyltransferase (decarboxylating)
   7-methyl-octanoyl-ACP + H+ + Malonyl-[acyl-carrier protein] → 9-methyl-3-oxo-decanoyl-ACP + acyl carrier protein + CO2  (cytosol)
   Genes: 568703.33.peg.2132 and 568703.33.peg.2127

33. 9-methyl-3-oxo-decanoyl-ACPNADP+ oxidoreductase
   9-methyl-3-oxo-decanoyl-ACP + H+ + NADPH ⇌ 9-methyl-3-hydroxy-decanoyl-ACP + NADP+  (cytosol)
   Genes: 568703.33.peg.2128 or 568703.33.peg.2069 or 568703.33.peg.873

34. 9-methyl-3-hydroxy-decanoyl-ACP hydro-lyase
   9-methyl-3-hydroxy-decanoyl-ACP → 9-methyl-trans-dec-2-enoyl-ACP + H2O  (cytosol)
   Genes: 568703.33.peg.2125 or 568703.33.peg.2134

35. 9mtdec2eACP[c][e]:nad[c]P+ oxidoreductase (A-specific
   9-methyl-trans-dec-2-enoyl-ACP + H+ + NADPH → 9-methyl-decanoyl-ACP + NADP+  (cytosol)

36. 9-methyl-decanoyl-ACPmalonyl-[acyl-carrier-protein] C-acyltransferase (decarboxylating)
   9-methyl-decanoyl-ACP + H+ + Malonyl-[acyl-carrier protein] → 11-methyl-3-oxo-dodecanoyl-ACP + acyl carrier protein + CO2  (cytosol)
   Genes: 568703.33.peg.2132 and 568703.33.peg.2127

37. 11-methyl-3-oxo-dodecanoyl-ACPNADP+ oxidoreductase
   11-methyl-3-oxo-dodecanoyl-ACP + H+ + NADPH ⇌ 11-methyl-3-hydroxy-dodecanoyl-ACP + NADP+  (cytosol)
   Genes: 568703.33.peg.2128 or 568703.33.peg.2069 or 568703.33.peg.873

38. 11-methyl-3-hydroxy-dodecanoyl-ACP hydro-lyase
   11-methyl-3-hydroxy-dodecanoyl-ACP → 11-methyl-trans-dodec-2-enoyl-ACP + H2O  (cytosol)
   Genes: 568703.33.peg.2125 or 568703.33.peg.2134

39. 11mtddec2eACP[c][e]:nad[c]P+ oxidoreductase (A-specific)
   11-methyl-trans-dodec-2-enoyl-ACP + H+ + NADPH → 11-methyl-dodecanoyl-ACP + NADP+  (cytosol)

40. 11-methyl-dodecanoyl-ACPmalonyl-[acyl-carrier-protein] C-acyltransferase (decarboxylating)
   11-methyl-dodecanoyl-ACP + H+ + Malonyl-[acyl-carrier protein] → 13-methyl-3-oxo-tetra-decanoyl-ACP + acyl carrier protein + CO2  (cytosol)
   Genes: 568703.33.peg.2132 and 568703.33.peg.2127

41. 13-methyl-3-oxo-tetra-decanoyl-ACPNADP+ oxidoreductase
   13-methyl-3-oxo-tetra-decanoyl-ACP + H+ + NADPH ⇌ 13-methyl-3-hydroxy-tetra-decanoyl-ACP + NADP+  (cytosol)
   Genes: 568703.33.peg.2128 or 568703.33.peg.2069 or 568703.33.peg.873

42. 13-methyl-3-hydroxy-tetra-decanoyl-ACP hydro-lyase
   13-methyl-3-hydroxy-tetra-decanoyl-ACP → 13-methyl-trans-tetra-dec-2-enoyl-ACP + H2O  (cytosol)
   Genes: 568703.33.peg.2125 or 568703.33.peg.2134

43. 13mtmrs2eACP[c][e]:nad[c]P+ oxidoreductase (A-specific)
   13-methyl-trans-tetra-dec-2-enoyl-ACP + H+ + NADPH → 13-methyl-tetra-decanoyl-ACP + NADP+  (cytosol)

44. 13-methyl-tetra-decanoyl-ACPmalonyl-[acyl-carrier-protein] C-acyltransferase (decarboxylating)
   13-methyl-tetra-decanoyl-ACP + H+ + Malonyl-[acyl-carrier protein] → 15-methyl-3-oxo-hexa-decanoyl-ACP + acyl carrier protein + CO2  (cytosol)
   Genes: 568703.33.peg.2132 and 568703.33.peg.2127

45. 15-methyl-3-oxo-hexa-decanoyl-ACPNADP+ oxidoreductase
   15-methyl-3-oxo-hexa-decanoyl-ACP + H+ + NADPH ⇌ 15-methyl-3-hydroxy-hexa-decanoyl-ACP + NADP+  (cytosol)
   Genes: 568703.33.peg.2128 or 568703.33.peg.2069 or 568703.33.peg.873

46. 15-methyl-3-hydroxy-hexa-decanoyl-ACP hydro-lyase
   15-methyl-3-hydroxy-hexa-decanoyl-ACP → 15-methyl-trans-hexa-dec-2-enoyl-ACP + H2O  (cytosol)
   Genes: 568703.33.peg.2125 or 568703.33.peg.2134

47. 15mtpalm2eACP[c][e]:nad[c]P+ oxidoreductase (A-specific)
   15-methyl-trans-hexa-dec-2-enoyl-ACP + H+ + NADPH → 15-methyl-hexa-decanoyl-ACP + NADP+  (cytosol)

48. 4-methyl-3-oxo-hexanoyl-ACPmalonyl-[acyl-carrier-protein] C-acyltransferase (decarboxylating)
   2-methylbutanoyl-ACP,2-methylbutyryl-ACP + H+ + Malonyl-[acyl-carrier protein] → 4-methyl-3-oxo-hexanoyl-ACP + acyl carrier protein + CO2  (cytosol)
   Genes: 568703.33.peg.2132 and 568703.33.peg.2127

49. 4-methyl-3-oxo-hexanoyl-ACPNADP+ oxidoreductase
   4-methyl-3-oxo-hexanoyl-ACP + H+ + NADPH ⇌ 4-methyl-3-hydroxy-hexanoyl-ACP + NADP+  (cytosol)
   Genes: 568703.33.peg.2128 or 568703.33.peg.2069 or 568703.33.peg.873

50. 4-methyl-3-hydroxy-hexanoyl-ACP hydro-lyase
   4-methyl-3-hydroxy-hexanoyl-ACP → 4-methyl-trans-hex-2-enoyl-ACP + H2O  (cytosol)
   Genes: 568703.33.peg.2125 or 568703.33.peg.2134

51. 4mthex2eACP[c][e]:nad[c]P+ oxidoreductase (A-specific)
   4-methyl-trans-hex-2-enoyl-ACP + H+ + NADPH → 4-methyl-hexanoyl-ACP + NADP+  (cytosol)

52. 4-methyl-hexanoyl-ACPmalonyl-[acyl-carrier-protein] C-acyltransferase (decarboxylating)
   4-methyl-hexanoyl-ACP + H+ + Malonyl-[acyl-carrier protein] → 6-methyl-3-oxo-octanoyl-ACP + acyl carrier protein + CO2  (cytosol)
   Genes: 568703.33.peg.2132 and 568703.33.peg.2127

53. 6-methyl-3-oxo-octanoyl-ACPNADP+ oxidoreductase
   6-methyl-3-oxo-octanoyl-ACP + H+ + NADPH ⇌ 6-methyl-3-hydroxy-octanoyl-ACP + NADP+  (cytosol)
   Genes: 568703.33.peg.2128 or 568703.33.peg.2069 or 568703.33.peg.873

54. 6-methyl-3-hydroxy-octanoyl-ACP hydro-lyase
   6-methyl-3-hydroxy-octanoyl-ACP → 6-methyl-trans-oct-2-enoyl-ACP + H2O  (cytosol)
   Genes: 568703.33.peg.2125 or 568703.33.peg.2134

55. 6-methyl-trans-oct-2-enoyl-ACPNAD+ oxidoreductase (A-specific)
   6-methyl-trans-oct-2-enoyl-ACP + H+ + NADH → 6-methyl-octanoyl-ACP + NAD+  (cytosol)

56. 6-methyl-octanoyl-ACPmalonyl-[acyl-carrier-protein] C-acyltransferase (decarboxylating)
   6-methyl-octanoyl-ACP + H+ + Malonyl-[acyl-carrier protein] → 8-methyl-3-oxo-decanoyl-ACP + acyl carrier protein + CO2  (cytosol)
   Genes: 568703.33.peg.2132 and 568703.33.peg.2127

57. 8-methyl-3-oxo-decanoyl-ACPNADP+ oxidoreductase
   8-methyl-3-oxo-decanoyl-ACP + H+ + NADPH ⇌ 8-methyl-3-hydroxy-decanoyl-ACP + NADP+  (cytosol)
   Genes: 568703.33.peg.2128 or 568703.33.peg.2069 or 568703.33.peg.873

58. 8-methyl-3-hydroxy-decanoyl-ACP hydro-lyase
   8-methyl-3-hydroxy-decanoyl-ACP → 8-methyl-trans-dec-2-enoyl-ACP + H2O  (cytosol)
   Genes: 568703.33.peg.2125 or 568703.33.peg.2134

59. 8mtdec2eACP[c][e]:nad[c]P+ oxidoreductase (A-specific)
   8-methyl-trans-dec-2-enoyl-ACP + H+ + NADPH → 8-methyl-decanoyl-ACP + NADP+  (cytosol)

60. 8-methyl-decanoyl-ACPmalonyl-[acyl-carrier-protein] C-acyltransferase (decarboxylating)
   8-methyl-decanoyl-ACP + H+ + Malonyl-[acyl-carrier protein] → 10-methyl-3-oxo-dodecanoyl-ACP + acyl carrier protein + CO2  (cytosol)
   Genes: 568703.33.peg.2132 and 568703.33.peg.2127

61. 10-methyl-3-oxo-dodecanoyl-ACPNADP+ oxidoreductase
   10-methyl-3-oxo-dodecanoyl-ACP + H+ + NADPH ⇌ 10-methyl-3-hydroxy-dodecanoyl-ACP + NADP+  (cytosol)
   Genes: 568703.33.peg.2128 or 568703.33.peg.2069 or 568703.33.peg.873

62. 10-methyl-3-hydroxy-dodecanoyl-ACP hydro-lyase
   10-methyl-3-hydroxy-dodecanoyl-ACP → 10-methyl-trans-dodec-2-enoyl-ACP + H2O  (cytosol)
   Genes: 568703.33.peg.2125 or 568703.33.peg.2134

63. 10mtddec2eACP[c][e]:nad[c]P+ oxidoreductase (A-specific)
   10-methyl-trans-dodec-2-enoyl-ACP + H+ + NADPH → 10-methyl-dodecanoyl-ACP + NADP+  (cytosol)

64. 10-methyl-dodecanoyl-ACPmalonyl-[acyl-carrier-protein] C-acyltransferase (decarboxylating)
   10-methyl-dodecanoyl-ACP + H+ + Malonyl-[acyl-carrier protein] → 12-methyl-3-oxo-tetra-decanoyl-ACP + acyl carrier protein + CO2  (cytosol)
   Genes: 568703.33.peg.2132 and 568703.33.peg.2127

65. 12-methyl-3-oxo-tetra-decanoyl-ACPNADP+ oxidoreductase
   12-methyl-3-oxo-tetra-decanoyl-ACP + H+ + NADPH ⇌ 12-methyl-3-hydroxy-tetra-decanoyl-ACP + NADP+  (cytosol)
   Genes: 568703.33.peg.2128 or 568703.33.peg.2069 or 568703.33.peg.873

66. 12-methyl-3-hydroxy-tetra-decanoyl-ACP hydro-lyase
   12-methyl-3-hydroxy-tetra-decanoyl-ACP → 12-methyl-trans-tetra-dec-2-enoyl-ACP + H2O  (cytosol)
   Genes: 568703.33.peg.2125 or 568703.33.peg.2134

67. 12mtmrs2eACP[c][e]:nad[c]P+ oxidoreductase (A-specific)
   12-methyl-trans-tetra-dec-2-enoyl-ACP + H+ + NADPH → 12-methyl-tetra-decanoyl-ACP + NADP+  (cytosol)

68. 12-methyl-tetra-decanoyl-ACPmalonyl-[acyl-carrier-protein] C-acyltransferase (decarboxylating)
   12-methyl-tetra-decanoyl-ACP + H+ + Malonyl-[acyl-carrier protein] → 14-methyl-3-oxo-hexa-decanoyl-ACP + acyl carrier protein + CO2  (cytosol)
   Genes: 568703.33.peg.2132 and 568703.33.peg.2127

69. 14-methyl-3-oxo-hexa-decanoyl-ACPNADP+ oxidoreductase
   14-methyl-3-oxo-hexa-decanoyl-ACP + H+ + NADPH ⇌ 14-methyl-3-hydroxy-hexa-decanoyl-ACP + NADP+  (cytosol)
   Genes: 568703.33.peg.2128 or 568703.33.peg.2069 or 568703.33.peg.873

70. 14-methyl-3-hydroxy-hexa-decanoyl-ACP hydro-lyase
   14-methyl-3-hydroxy-hexa-decanoyl-ACP → 14-methyl-trans-hexa-dec-2-enoyl-ACP + H2O  (cytosol)
   Genes: 568703.33.peg.2125 or 568703.33.peg.2134

71. 14-methyl-trans-hexa-dec-2-enoyl-ACPNAD+ oxidoreductase (A-specific)
   14-methyl-trans-hexa-dec-2-enoyl-ACP + H+ + NADH → 14-methyl-hexa-decanoyl-ACP + NAD+  (cytosol)

72. 4-methyl-pentanoyl-ACPmalonyl-[acyl-carrier-protein] C-acyltransferase (decarboxylating)
   4-methyl-pentanoyl-ACP + H+ + Malonyl-[acyl-carrier protein] → 6-methyl-3-oxo-heptanoyl-ACP + acyl carrier protein + CO2  (cytosol)
   Genes: 568703.33.peg.2132 and 568703.33.peg.2127

73. 6-methyl-3-oxo-heptanoyl-ACPNADP+ oxidoreductase
   6-methyl-3-oxo-heptanoyl-ACP + H+ + NADPH ⇌ 6-methyl-3-hydroxy-heptanoyl-ACP + NADP+  (cytosol)
   Genes: 568703.33.peg.2128 or 568703.33.peg.2069 or 568703.33.peg.873

74. 6-methyl-3-hydroxy-heptanoyl-ACP hydro-lyase
   6-methyl-3-hydroxy-heptanoyl-ACP → 6-methyl-trans-hept-2-enoyl-ACP + H2O  (cytosol)
   Genes: 568703.33.peg.2125 or 568703.33.peg.2134

75. 6-methyl-heptanoyl-ACPmalonyl-[acyl-carrier-protein] C-acyltransferase (decarboxylating)
   6-methyl-heptanoyl-ACP + H+ + Malonyl-[acyl-carrier protein] → 8-methyl-3-oxo-nonanoyl-ACP + acyl carrier protein + CO2  (cytosol)
   Genes: 568703.33.peg.2132 and 568703.33.peg.2127

76. 8-methyl-3-oxo-nonanoyl-ACPNADP+ oxidoreductase
   8-methyl-3-oxo-nonanoyl-ACP + H+ + NADPH ⇌ 8-methyl-3-hydroxy-nonanoyl-ACP + NADP+  (cytosol)
   Genes: 568703.33.peg.2128 or 568703.33.peg.2069 or 568703.33.peg.873

77. 8-methyl-3-hydroxy-nonanoyl-ACP hydro-lyase
   8-methyl-3-hydroxy-nonanoyl-ACP → 8-methyl-trans-non-2-enoyl-ACP + H2O  (cytosol)
   Genes: 568703.33.peg.2125 or 568703.33.peg.2134

78. 8-methyl-nonanoyl-ACPmalonyl-[acyl-carrier-protein] C-acyltransferase (decarboxylating)
   8-methyl-nonanoyl-ACP + H+ + Malonyl-[acyl-carrier protein] → 10-methyl-3-oxo-undecanoyl-ACP + acyl carrier protein + CO2  (cytosol)
   Genes: 568703.33.peg.2132 and 568703.33.peg.2127

79. 10-methyl-3-oxo-undecanoyl-ACPNADP+ oxidoreductase
   10-methyl-3-oxo-undecanoyl-ACP + H+ + NADPH ⇌ 10-methyl-3-hydroxy-undecanoyl-ACP + NADP+  (cytosol)
   Genes: 568703.33.peg.2128 or 568703.33.peg.2069 or 568703.33.peg.873

80. 10-methyl-3-hydroxy-undecanoyl-ACP hydro-lyase
   10-methyl-3-hydroxy-undecanoyl-ACP → 10-methyl-trans-undec-2-enoyl-ACP + H2O  (cytosol)
   Genes: 568703.33.peg.2125 or 568703.33.peg.2134

81. fatty-acid--CoA ligase (tetradecanoate)
   ATP + CoA + tetradecanoate (n-C14:0) ⇌ AMP + Diphosphate + Tetradecanoyl-CoA (n-C14:0CoA)  (cytosol)
   Genes: 568703.33.peg.2456

82. fatty-acid--CoA ligase (hexadecanoate), EC 6.2.1.3
   ATP + CoA + Hexadecanoate (n-C16:0) ⇌ AMP + Palmitoyl-CoA (n-C16:0CoA) + Diphosphate  (cytosol)
   Genes: 568703.33.peg.2456

83. Fatty-Acid- Coenzyme A Ligase (Hexadecenoate)
   ATP + CoA + Hexadecenoate (n-C16:1) ⇌ AMP + Hexadecenoyl-CoA (n-C16:1CoA) + Diphosphate  (cytosol)
   Genes: 568703.33.peg.2456

84. fatty-acid--CoA ligase (octadecanoate), EC 6.2.1.3
   ATP + CoA + octadecanoate (n-C18:0) ⇌ AMP + Diphosphate + Stearoyl-CoA (n-C18:0CoA)  (cytosol)
   Genes: 568703.33.peg.2456

85. fatty-acid--CoA ligase (octadecenoate)
   ATP + CoA + octadecenoate (n-C18:1) ⇌ AMP + Octadecenoyl-CoA (n-C18:1CoA) + Diphosphate  (cytosol)
   Genes: 568703.33.peg.2456

86. fatty-acid--CoA ligase (ANTEISO15)
   ATP + CoA + Fatty acid (Anteiso-C15:0) ⇌ fa4coa,Anteiso-C15:0 CoA Anteisopentadecanoyl-CoA + AMP + Diphosphate  (cytosol)
   Genes: 568703.33.peg.2456

87. fatty-acid--CoA ligase (ANTEISO17)
   ATP + CoA + Fatty acid (Anteiso-C17:0) ⇌ fa12coa,Anteiso-C17:0 CoA Anteisoheptadecanoyl-CoA + AMP + Diphosphate  (cytosol)
   Genes: 568703.33.peg.2456

88. fatty-acid--CoA ligase (ISO14)
   ATP + CoA + Fatty acid (Iso-C14:0) ⇌ AMP + fa1coa,Iso-C14:0 CoA Isotetradecanoyl-CoA + Diphosphate  (cytosol)
   Genes: 568703.33.peg.2456

89. fatty-acid--CoA ligase (ISO15)
   ATP + CoA + Fatty acid (Iso-C15:0) ⇌ AMP + fa3coa,Iso-C15:0 CoA Isopentadecanoyl-CoA + Diphosphate  (cytosol)
   Genes: 568703.33.peg.2456

90. fatty-acid--CoA ligase (ISO16)
   ATP + CoA + Fatty acid (iso-C16:0) ⇌ AMP + fa6coa,Iso-C16:0 CoA Isohexadecanoyl-CoA + Diphosphate  (cytosol)
   Genes: 568703.33.peg.2456

91. fatty-acid--CoA ligase (ISO17)
   ATP + CoA + Fatty acid (Iso-C17:0) ⇌ AMP + fa11coa, Iso-C17:0 CoA Isoheptadecanoyl-CoA + Diphosphate  (cytosol)
   Genes: 568703.33.peg.2456

92. beta-ketoacyl-ACP synthase, EC 2.3.1.-, 2.3.1.179, 2.3.1.180
   Acetyl-ACP + H+ + Malonyl-[acyl-carrier protein] → acyl carrier protein + Acetoacetyl-ACP + CO2  (cytosol)
   Genes: 568703.33.peg.2132 and 568703.33.peg.2127

93. 3-oxoacyl-[acyl-carrier-protein] reductase (n-C4:0), EC 1.1.1.100
   Acetoacetyl-ACP + H+ + NADPH ⇌ (3R)-3-Hydroxyacyl-[acyl-carrier protein] + NADP+  (cytosol)
   Genes: 568703.33.peg.2128 or 568703.33.peg.2069 or 568703.33.peg.873

94. 3-hydroxyacyl-[acyl-carrier-protein] dehydratase (n-C4:0), EC 4.2.1.58
   (3R)-3-Hydroxyacyl-[acyl-carrier protein] → But-2-enoyl-[acyl-carrier protein] + H2O  (cytosol)
   Genes: 568703.33.peg.2125 or 568703.33.peg.2134

95. enoyl-[acyl-carrier-protein] reductase (NADH) (n-C4:0), EC 2.3.1.-
   But-2-enoyl-[acyl-carrier protein] + H+ + NADH → Butyryl-ACP (n-C4:0ACP) + NAD+  (cytosol)

96. 3-oxoacyl-[acyl-carrier-protein] synthase (n-C6:0), EC 2.3.1.86
   Butyryl-ACP (n-C4:0ACP) + H+ + Malonyl-[acyl-carrier protein] → 3-Oxohexanoyl-[acyl-carrier protein] + acyl carrier protein + CO2  (cytosol)
   Genes: 568703.33.peg.2132 and 568703.33.peg.2127

97. 3-oxoacyl-[acyl-carrier-protein] reductase (n-C6:0), EC 1.1.1.100, 2.3.1.-, 2.3.1.85
   3-Oxohexanoyl-[acyl-carrier protein] + H+ + NADPH ⇌ (R)-3-Hydroxyhexanoyl-[acyl-carrier protein] + NADP+  (cytosol)
   Genes: 568703.33.peg.2128 or 568703.33.peg.2069 or 568703.33.peg.873

98. 3-hydroxyacyl-[acyl-carrier-protein] dehydratase (n-C6:0), EC 2.3.1.-, 2.3.1.85, 2.3.1.86
   (R)-3-Hydroxyhexanoyl-[acyl-carrier protein] → H2O + trans-Hex-2-enoyl-[acyl-carrier protein]  (cytosol)
   Genes: 568703.33.peg.2125 or 568703.33.peg.2134

99. enoyl-[acyl-carrier-protein] reductase (NADH) (n-C6:0), EC 2.3.1.-
   H+ + NADH + trans-Hex-2-enoyl-[acyl-carrier protein] → Hexanoyl-ACP (n-C6:0ACP) + NAD+  (cytosol)

100. 3-oxoacyl-[acyl-carrier-protein] synthase (n-C8:0), EC 2.3.1.86
   H+ + Hexanoyl-ACP (n-C6:0ACP) + Malonyl-[acyl-carrier protein] → 3-Oxooctanoyl-[acyl-carrier protein] + acyl carrier protein + CO2  (cytosol)
   Genes: 568703.33.peg.2132 and 568703.33.peg.2127

101. 3-oxoacyl-[acyl-carrier-protein] reductase (n-C8:0), EC 1.1.1.100, 2.3.1.-, 2.3.1.85
   3-Oxooctanoyl-[acyl-carrier protein] + H+ + NADPH ⇌ (R)-3-Hydroxyoctanoyl-[acyl-carrier protein] + NADP+  (cytosol)
   Genes: 568703.33.peg.2128 or 568703.33.peg.2069 or 568703.33.peg.873

102. 3-hydroxyacyl-[acyl-carrier-protein] dehydratase (n-C8:0), EC 2.3.1.-, 2.3.1.85, 2.3.1.86
   (R)-3-Hydroxyoctanoyl-[acyl-carrier protein] → H2O + trans-Oct-2-enoyl-[acyl-carrier protein]  (cytosol)
   Genes: 568703.33.peg.2125 or 568703.33.peg.2134

103. enoyl-[acyl-carrier-protein] reductase (NADH) (n-C8:0), EC 2.3.1.-
   H+ + NADH + trans-Oct-2-enoyl-[acyl-carrier protein] → NAD+ + Octanoyl-ACP (n-C8:0ACP)  (cytosol)

104. 3-oxoacyl-[acyl-carrier-protein] synthase (n-C10:0), EC 2.3.1.86
   H+ + Malonyl-[acyl-carrier protein] + Octanoyl-ACP (n-C8:0ACP) → 3-Oxodecanoyl-[acyl-carrier protein] + acyl carrier protein + CO2  (cytosol)
   Genes: 568703.33.peg.2132 and 568703.33.peg.2127

105. 3-oxoacyl-[acyl-carrier-protein] reductase (n-C10:0), EC 1.1.1.100, 2.3.1.-, 2.3.1.85
   3-Oxodecanoyl-[acyl-carrier protein] + H+ + NADPH ⇌ (R)-3-Hydroxydecanoyl-[acyl-carrier protein] + NADP+  (cytosol)
   Genes: 568703.33.peg.2128 or 568703.33.peg.2069 or 568703.33.peg.873

106. 3-hydroxyacyl-[acyl-carrier-protein] dehydratase (n-C10:0), EC 2.3.1.-, 2.3.1.85, 2.3.1.86
   (R)-3-Hydroxydecanoyl-[acyl-carrier protein] → H2O + trans-Dec-2-enoyl-[acyl-carrier protein]  (cytosol)
   Genes: 568703.33.peg.2125 or 568703.33.peg.2134

107. enoyl-[acyl-carrier-protein] reductase (NADH) (n-C10:0), EC 2.3.1.-
   H+ + NADH + trans-Dec-2-enoyl-[acyl-carrier protein] → Decanoyl-ACP (n-C10:0ACP) + NAD+  (cytosol)

108. 3-oxoacyl-[acyl-carrier-protein] synthase (n-C12:0), EC 2.3.1.86
   Decanoyl-ACP (n-C10:0ACP) + H+ + Malonyl-[acyl-carrier protein] → 3-Oxododecanoyl-[acyl-carrier protein] + acyl carrier protein + CO2  (cytosol)
   Genes: 568703.33.peg.2132 and 568703.33.peg.2127

109. 3-oxoacyl-[acyl-carrier-protein] reductase (n-C12:0), EC 1.1.1.100, 2.3.1.-, 2.3.1.85
   3-Oxododecanoyl-[acyl-carrier protein] + H+ + NADPH ⇌ (R)-3-Hydroxydodecanoyl-[acyl-carrier protein] + NADP+  (cytosol)
   Genes: 568703.33.peg.2128 or 568703.33.peg.2069 or 568703.33.peg.873

110. 3-hydroxyacyl-[acyl-carrier-protein] dehydratase (n-C12:0), EC 2.3.1.-, 2.3.1.85, 2.3.1.86
   (R)-3-Hydroxydodecanoyl-[acyl-carrier protein] → H2O + trans-Dodec-2-enoyl-[acyl-carrier protein]  (cytosol)
   Genes: 568703.33.peg.2125 or 568703.33.peg.2134

111. enoyl-[acyl-carrier-protein] reductase (NADH) (n-C12:0), EC 2.3.1.-
   H+ + NADH + trans-Dodec-2-enoyl-[acyl-carrier protein] → Dodecanoyl-ACP (n-C12:0ACP) + NAD+  (cytosol)